# Carbon metabolism - Acetoanaerobium sticklandii
KEGG pathway cst01200
Organism: Acetoanaerobium sticklandii (Prokaryotes > Bacteria > Clostridia > Acetoanaerobium)
Projected from a reference pathway through KEGG orthologs, so not all of it need apply to this organism.
Class: Pathway map

Carbon metabolism is the most basic aspect of life. This map presents an overall view of central carbon metabolism, where the number of carbons is shown for each compound denoted by a circle, excluding a cofactor (CoA, CoM, THF, or THMPT) that is replaced by an asterisk. The map contains carbon utilization pathways of glycolysis (map00010), pentose phosphate pathway (map00030), and citrate cycle (map00020), and six known carbon fixation pathways (map00710 and map00720) as well as some pathways of methane metabolism (map00680). The six carbon fixation pathways are: (1) reductive pentose phosphate cycle (Calvin cycle) in plants and cyanobacteria that perform oxygenic photosynthesis, (2) reductive citrate cycle in photosynthetic green sulfur bacteria and some chemolithoautotrophs, (3) 3-hydroxypropionate bi-cycle in photosynthetic green nonsulfur bacteria, two variants of 4-hydroxybutyrate pathways in Crenarchaeota called (4) hydroxypropionate-hydroxybutyrate cycle and (5) dicarboxylate-hydroxybutyrate cycle, and (6) reductive acetyl-CoA pathway in methanogenic bacteria.

Glycolysis (Embden-Meyerhof pathway), glucose => pyruvate (module M00001, complete in this genome):
1) alpha-D-Glucose => alpha-D-Glucose 6-phosphate. ATP + alpha-D-Glucose <=> ADP + alpha-D-Glucose 6-phosphate (R01786, EC 2.7.1.2). Catalysed by glucokinase: glcK (CLOST_0549).
2) alpha-D-Glucose 6-phosphate <=> D-Fructose 6-phosphate (R13199, EC 5.3.1.9). Catalysed by glucose-6-phosphate isomerase: pgi (CLOST_0601).
3) D-Fructose 6-phosphate => D-Fructose 1,6-bisphosphate. ATP + D-Fructose 6-phosphate <=> ADP + D-Fructose 1,6-bisphosphate (R00756, EC 2.7.1.11). Catalysed by 6-phosphofructokinase 1: pfkA (CLOST_1648); ATP-dependent phosphofructokinase / diphosphate-dependent phosphofructokinase: CLOST_0922.
4) D-Fructose 1,6-bisphosphate <=> Glycerone phosphate + D-Glyceraldehyde 3-phosphate (R01068, EC 4.1.2.13). Catalysed by fructose-bisphosphate aldolase, class II: gatY (CLOST_1192).
5) Glycerone phosphate <=> D-Glyceraldehyde 3-phosphate. D-Glyceraldehyde 3-phosphate <=> Glycerone phosphate (R01015, EC 5.3.1.1). Catalysed by triosephosphate isomerase (TIM): tpiA (CLOST_0644).
6) D-Glyceraldehyde 3-phosphate <=> 3-Phospho-D-glyceroyl phosphate. D-Glyceraldehyde 3-phosphate + Orthophosphate + NAD+ <=> 3-Phospho-D-glyceroyl phosphate + NADH + H+ (R01061, EC 1.2.1.12). Catalysed by glyceraldehyde 3-phosphate dehydrogenase (phosphorylating): gapA (CLOST_0642).
7) 3-Phospho-D-glyceroyl phosphate <=> 3-Phospho-D-glycerate. ATP + 3-Phospho-D-glycerate <=> ADP + 3-Phospho-D-glyceroyl phosphate (R01512, EC 2.7.2.3). Catalysed by phosphoglycerate kinase: pgk (CLOST_0643).
8) 3-Phospho-D-glycerate <=> 2-Phospho-D-glycerate. 2-Phospho-D-glycerate <=> 3-Phospho-D-glycerate (R01518, EC 5.4.2.12). Catalysed by 2,3-bisphosphoglycerate-independent phosphoglycerate mutase: gpmI (CLOST_0645).
9) 2-Phospho-D-glycerate <=> Phosphoenolpyruvate. 2-Phospho-D-glycerate <=> Phosphoenolpyruvate + H2O (R00658, EC 4.2.1.11). Catalysed by enolase 1/2/3: eno (CLOST_0646).
10) Phosphoenolpyruvate => Pyruvate. ATP + Pyruvate <=> ADP + Phosphoenolpyruvate (R00200, EC 2.7.1.40). Catalysed by pyruvate kinase: pykF (CLOST_1647).

Pentose phosphate pathway, non-oxidative phase, fructose-6P => ribose-5P (module M00007, complete in this genome):
1) D-Fructose 6-phosphate + D-Glyceraldehyde 3-phosphate <=> D-Erythrose 4-phosphate + D-Xylulose 5-phosphate (R01067, EC 2.2.1.1). Catalysed by transketolase: tktB (CLOST_1766).
2) D-Erythrose 4-phosphate + D-Fructose 6-phosphate <=> Sedoheptulose 7-phosphate + D-Glyceraldehyde 3-phosphate. Sedoheptulose 7-phosphate + D-Glyceraldehyde 3-phosphate <=> D-Erythrose 4-phosphate + D-Fructose 6-phosphate (R08575, EC 2.2.1.2). Catalysed by transaldolase: fsaB (CLOST_0462).
3) Sedoheptulose 7-phosphate + D-Glyceraldehyde 3-phosphate <=> D-Ribose 5-phosphate + D-Xylulose 5-phosphate (R01641, EC 2.2.1.1). Catalysed by transketolase: tktB.
4) D-Xylulose 5-phosphate <=> D-Ribulose 5-phosphate. D-Ribulose 5-phosphate <=> D-Xylulose 5-phosphate (R01529, EC 5.1.3.1). Catalysed by ribulose-phosphate 3-epimerase: rpe (CLOST_1847).
5) D-Ribulose 5-phosphate <=> D-Ribose 5-phosphate. D-Ribose 5-phosphate <=> D-Ribulose 5-phosphate (R01056, EC 5.3.1.6). Catalysed by ribose 5-phosphate isomerase B: rpiB (CLOST_2129).

Glycine cleavage system (module M00621, complete in this genome):
1) Glycine + Lipoylprotein <=> [Protein]-S8-aminomethyldihydrolipoyllysine + CO2 (R03425, EC 1.4.4.2). Catalysed by glycine cleavage system P protein (glycine dehydrogenase) subunit 1: gcvPA (CLOST_0428); glycine cleavage system P protein (glycine dehydrogenase) subunit 2: gcvPB (CLOST_0429).
2) [Protein]-S8-aminomethyldihydrolipoyllysine + Tetrahydrofolate <=> Dihydrolipoylprotein + 5,10-Methylenetetrahydrofolate + Ammonia (R04125, EC 2.1.2.10). Catalysed by glycine cleavage system T protein (aminomethyltransferase): gcvT (CLOST_0426).
3) Dihydrolipoylprotein => Lipoylprotein. Dihydrolipoylprotein + NAD+ <=> Lipoylprotein + NADH + H+ (R03815, EC 1.8.1.4). Catalysed by dihydrolipoyl dehydrogenase: CLOST_0380, acoL (CLOST_1166).
4) From the substrate of step 2: Glycine + Tetrahydrofolate => Ammonia + 5,10-Methylenetetrahydrofolate. Glycine + Tetrahydrofolate + NAD+ <=> 5,10-Methylenetetrahydrofolate + Ammonia + CO2 + NADH + H+ (R01221, EC 1.4.1.27). Catalysed by glycine cleavage system P protein (glycine dehydrogenase) subunit 1: gcvPA; glycine cleavage system P protein (glycine dehydrogenase) subunit 2: gcvPB; dihydrolipoyl dehydrogenase: CLOST_0380, acoL; glycine cleavage system T protein (aminomethyltransferase): gcvT; glycine cleavage system H protein: gcvH (CLOST_0427), gcvH (CLOST_1172).

Pyruvate oxidation, pyruvate => acetyl-CoA (module M00307, complete in this genome):
1) Pyruvate + Thiamin diphosphate => 2-(alpha-Hydroxyethyl)thiamine diphosphate. Reaction R00014. No gene is listed for this step.
2) 2-(alpha-Hydroxyethyl)thiamine diphosphate + Enzyme N6-(lipoyl)lysine => [Dihydrolipoyllysine-residue acetyltransferase] S-acetyldihydrolipoyllysine + Thiamin diphosphate. Reaction R03270. No gene is listed for this step.
3) [Dihydrolipoyllysine-residue acetyltransferase] S-acetyldihydrolipoyllysine => Acetyl-CoA + Enzyme N6-(dihydrolipoyl)lysine. Reaction R02569. No gene is listed for this step.
  Alternative to steps 1-3: Pyruvate => Acetyl-CoA. Pyruvate + CoA + NAD+ <=> Acetyl-CoA + CO2 + NADH + H+ (R00209, EC 1.2.1.104). Catalysed by dihydrolipoyl dehydrogenase: CLOST_0380, acoL. Alternatively: 2 Reduced ferredoxin + Acetyl-CoA + CO2 + 2 H+ <=> 2 Oxidized ferredoxin + Pyruvate + CoA (R01196, EC 1.2.7.1, 1.2.7.11). Catalysed by pyruvate ferredoxin oxidoreductase delta subunit: CLOST_0754; pyruvate ferredoxin oxidoreductase gamma subunit: porC (CLOST_0753); 2-oxoglutarate/2-oxoacid ferredoxin oxidoreductase subunit alpha: vorB (CLOST_0491), vorB (CLOST_1157), korA (CLOST_1473); 2-oxoglutarate/2-oxoacid ferredoxin oxidoreductase subunit beta: CLOST_0492, CLOST_1158, korB (CLOST_1472); pyruvate-ferredoxin/flavodoxin oxidoreductase: CLOST_1913. Alternatively: Pyruvate + CoA + Oxidized flavodoxin <=> Acetyl-CoA + CO2 + Reduced flavodoxin (R10866, EC 1.2.8.1). Catalysed by pyruvate-ferredoxin/flavodoxin oxidoreductase: CLOST_1913.
4) Enzyme N6-(dihydrolipoyl)lysine => Enzyme N6-(lipoyl)lysine. Enzyme N6-(dihydrolipoyl)lysine + NAD+ <=> Enzyme N6-(lipoyl)lysine + NADH + H+ (R07618, EC 1.8.1.4). Catalysed by dihydrolipoyl dehydrogenase: CLOST_0380, acoL.

Cysteine biosynthesis, serine => cysteine (module M00021, complete in this genome):
1) L-Serine => O-Acetyl-L-serine. L-Serine + Acetyl-CoA <=> O-Acetyl-L-serine + CoA (R00586, EC 2.3.1.30). Catalysed by serine O-acetyltransferase: CLOST_2242.
2) O-Acetyl-L-serine + Hydrogen sulfide => L-Cysteine. O-Acetyl-L-serine + Hydrogen sulfide <=> L-Cysteine + Acetate (R00897, EC 2.5.1.47). Catalysed by cysteine synthase: cysK (CLOST_2243).

Phosphate acetyltransferase-acetate kinase pathway, acetyl-CoA => acetate (module M00579, complete in this genome):
1) Acetyl-CoA <=> Acetyl phosphate. Acetyl-CoA + Orthophosphate <=> CoA + Acetyl phosphate (R00230, EC 2.3.1.8). Catalysed by putative phosphotransacetylase: CLOST_1915.
2) Acetyl phosphate <=> Acetate. ATP + Acetate <=> ADP + Acetyl phosphate (R00315, EC 2.7.2.1). Catalysed by acetate kinase: ackA (CLOST_1354).

Reductive pentose phosphate cycle (Calvin cycle) (module M00165, partly present):
1) CO2 + D-Ribulose 1,5-bisphosphate => 3-Phospho-D-glycerate. Reaction R00024. No gene is listed for this step.
2) 3-Phospho-D-glycerate <=> 3-Phospho-D-glyceroyl phosphate. Reaction R01512 (pgk), as in step 7 of module M00001.
3) 3-Phospho-D-glyceroyl phosphate <=> D-Glyceraldehyde 3-phosphate. Reaction R01061 (gapA), as in step 6 of module M00001.
4) D-Glyceraldehyde 3-phosphate <=> Glycerone phosphate. Reaction R01015 (tpiA), as in step 5 of module M00001.
5) D-Glyceraldehyde 3-phosphate + Glycerone phosphate <=> D-Fructose 1,6-bisphosphate. Reaction R01068 (gatY), as in step 4 of module M00001.
6) D-Fructose 1,6-bisphosphate => D-Fructose 6-phosphate. D-Fructose 1,6-bisphosphate + H2O <=> D-Fructose 6-phosphate + Orthophosphate (R00762, EC 3.1.3.11). Catalysed by fructose-1,6-bisphosphatase II: glpX (CLOST_2138), glpX (CLOST_2139).
7) D-Fructose 6-phosphate + D-Glyceraldehyde 3-phosphate <=> D-Erythrose 4-phosphate + D-Xylulose 5-phosphate. Reaction R01067 (tktB), as in step 1 of module M00007.
8) D-Erythrose 4-phosphate + Glycerone phosphate => Sedoheptulose 1,7-bisphosphate. Sedoheptulose 1,7-bisphosphate <=> Glycerone phosphate + D-Erythrose 4-phosphate (R01829, EC 4.1.2.13). Catalysed by fructose-bisphosphate aldolase, class II: gatY.
9) From the product of step 7: D-Erythrose 4-phosphate + D-Fructose 6-phosphate <=> Sedoheptulose 7-phosphate + D-Glyceraldehyde 3-phosphate. Reaction R08575 (fsaB), as in step 2 of module M00007.
10) From the product of step 8: Sedoheptulose 1,7-bisphosphate => Sedoheptulose 7-phosphate. Reaction R01845. No gene is listed for this step.
11) Sedoheptulose 7-phosphate + D-Glyceraldehyde 3-phosphate <=> D-Ribose 5-phosphate + D-Xylulose 5-phosphate. Reaction R01641 (tktB), as in step 3 of module M00007.
12) D-Ribose 5-phosphate <=> D-Ribulose 5-phosphate. Reaction R01056 (rpiB), as in step 5 of module M00007.
13) From the product of step 11: D-Xylulose 5-phosphate <=> D-Ribulose 5-phosphate. Reaction R01529 (rpe), as in step 4 of module M00007.
14) D-Ribulose 5-phosphate => D-Ribulose 1,5-bisphosphate. Reaction R01523. No gene is listed for this step.

Reductive acetyl-CoA pathway (Wood-Ljungdahl pathway) (module M00377, partly present):
1) CO2 <=> CO. CO + H2O + 2 Oxidized ferredoxin <=> CO2 + 2 Reduced ferredoxin + 2 H+ (R07157, EC 1.2.7.4). Catalysed by anaerobic carbon-monoxide dehydrogenase catalytic subunit: CLOST_1160.
2) From the substrate of step 1: CO2 => Formate. CO2 + Hydrogen <=> Formate (R12754, EC 1.17.98.5, 1.17.98.-). Catalysed by iron hydrogenase HydA2: hydA (CLOST_0839); FeS-containing electron transfer protein: fdhB (CLOST_0830), yiaI (CLOST_0838).
3) Formate + Tetrahydrofolate => 10-Formyltetrahydrofolate. Tetrahydrofolate + Formate + ATP <=> ADP + Orthophosphate + 10-Formyltetrahydrofolate (R00943, EC 6.3.4.3). Catalysed by formate--tetrahydrofolate ligase: CLOST_1162.
4) 10-Formyltetrahydrofolate => 5,10-Methenyltetrahydrofolate. 5,10-Methenyltetrahydrofolate + H2O <=> 10-Formyltetrahydrofolate + H+ (R01655, EC 3.5.4.9). Catalysed by methylenetetrahydrofolate dehydrogenase (NADP+) / methenyltetrahydrofolate cyclohydrolase: folD (CLOST_0535); methenyltetrahydrofolate cyclohydrolase: CLOST_1163, CLOST_1283.
5) 5,10-Methenyltetrahydrofolate => 5,10-Methylenetetrahydrofolate. 5,10-Methylenetetrahydrofolate + NADP+ <=> 5,10-Methenyltetrahydrofolate + NADPH (R01220, EC 1.5.1.5). Catalysed by methylenetetrahydrofolate dehydrogenase (NADP+) / methenyltetrahydrofolate cyclohydrolase: folD.
6) 5,10-Methylenetetrahydrofolate => 5-Methyltetrahydrofolate. 5-Methyltetrahydrofolate + NAD+ <=> 5,10-Methylenetetrahydrofolate + NADH + H+ (R07168, EC 1.5.1.54). Catalysed by methylenetetrahydrofolate reductase (NADH): CLOST_1165.
7) CO + 5-Methyltetrahydrofolate => Tetrahydrofolate + Acetyl-CoA. 5-Methyltetrahydrofolate + Co(I) corrinoid protein + H+ <=> Methyl-Co(III) corrinoid protein + Tetrahydrofolate (R02289, EC 2.1.1.258). Catalysed by 5-methyltetrahydrofolate corrinoid/iron sulfur protein methyltransferase: CLOST_1170. Then: Acetyl-CoA + Co(I) corrinoid protein + H+ <=> CO + Methyl-Co(III) corrinoid protein + CoA (R08433, EC 2.3.1.169). Catalysed by acetyl-CoA synthase: CLOST_1171. Alternatively: Tetrahydrofolate + Acetyl-CoA <=> 5-Methyltetrahydrofolate + CoA + CO (R10243, EC 2.1.1.258, 2.3.1.169). Catalysed by acetyl-CoA decarbonylase/synthase, CODH/ACS complex subunit delta: Corrinoid/iron-sulfur protein (CLOST_1168); acetyl-CoA decarbonylase/synthase, CODH/ACS complex subunit gamma: Corrinoid-iron-sulfur protein (CLOST_1169); acetyl-CoA synthase: CLOST_1171; 5-methyltetrahydrofolate corrinoid/iron sulfur protein methyltransferase: CLOST_1170.

Citrate cycle, first carbon oxidation, oxaloacetate => 2-oxoglutarate (module M00010, partly present):
1) Oxaloacetate + Acetyl-CoA <=> Citrate. Citrate + CoA <=> Acetyl-CoA + H2O + Oxaloacetate (R00351, EC 2.3.3.5). Catalysed by 2-methylcitrate synthase: CLOST_1244.
2) Citrate => Isocitrate. Reaction R01325 then R01900 or R01324. No gene is listed for this step.
3) Isocitrate <=> 2-Oxoglutarate. Isocitrate + NAD+ <=> 2-Oxoglutarate + CO2 + NADH + H+ (R00709, EC 1.1.1.41). Catalysed by isocitrate dehydrogenase (NAD+): icd (CLOST_1243).

Propanoyl-CoA metabolism, propanoyl-CoA => succinyl-CoA (module M00741, partly present):
1) Propanoyl-CoA => (S)-Methylmalonyl-CoA. Reaction R01859. No gene is listed for this step.
2) (S)-Methylmalonyl-CoA => (R)-Methylmalonyl-CoA. (R)-Methylmalonyl-CoA <=> (S)-Methylmalonyl-CoA (R02765, EC 5.1.99.1). Catalysed by methylmalonyl-CoA/ethylmalonyl-CoA epimerase: yqjC (CLOST_0941).
3) (R)-Methylmalonyl-CoA <=> Succinyl-CoA (R00833, EC 5.4.99.2). Catalysed by methylmalonyl-CoA mutase, N-terminal domain: CLOST_0938; methylmalonyl-CoA mutase, C-terminal domain: CLOST_0939.

Further reactions:
  Acetyl-CoA => Malonyl-CoA. ATP + Acetyl-CoA + HCO3- <=> ADP + Orthophosphate + Malonyl-CoA (R00742, EC 6.4.1.2). Catalysed by acetyl-CoA carboxylase, biotin carboxylase subunit: accC (CLOST_0890); acetyl-CoA carboxylase carboxyl transferase subunit alpha: accA (CLOST_0892); acetyl-CoA carboxylase carboxyl transferase subunit beta: accD (CLOST_0891); acetyl-CoA carboxylase biotin carboxyl carrier protein: accB (CLOST_0889).
  Fumarate <=> (S)-Malate. (S)-Malate <=> Fumarate + H2O (R01082, EC 4.2.1.2). Catalysed by fumarate hydratase subunit alpha: CLOST_1068; fumarate hydratase subunit beta: CLOST_1067.
  Crotonoyl-CoA <=> (S)-3-Hydroxybutanoyl-CoA. (S)-3-Hydroxybutanoyl-CoA <=> Crotonoyl-CoA + H2O (R03026, EC 4.2.1.150). Catalysed by short-chain-enoyl-CoA hydratase: paaF (CLOST_1132).
  Acetoacetyl-CoA <=> Acetyl-CoA. 2 Acetyl-CoA <=> CoA + Acetoacetyl-CoA (R00238, EC 2.3.1.9). Catalysed by acetyl-CoA C-acetyltransferase: atoB (CLOST_1134).
  (2S)-Ethylmalonyl-CoA <=> (2R)-Ethylmalonyl-CoA (R09979, EC 5.1.99.1). Catalysed by methylmalonyl-CoA/ethylmalonyl-CoA epimerase: yqjC.
  Pyruvate => Phosphoenolpyruvate. ATP + Pyruvate + Orthophosphate <=> AMP + Phosphoenolpyruvate + Diphosphate (R00206, EC 2.7.9.1). Catalysed by pyruvate, orthophosphate dikinase: ppdK (CLOST_1767).
  Pyruvate => Oxaloacetate. ATP + Pyruvate + HCO3- <=> ADP + Orthophosphate + Oxaloacetate (R00344, EC 6.4.1.1). Catalysed by pyruvate carboxylase: pycA (CLOST_0021).
  Succinyl-CoA <=> 2-Oxoglutarate. 2 Reduced ferredoxin + Succinyl-CoA + CO2 + 2 H+ <=> 2 Oxidized ferredoxin + 2-Oxoglutarate + CoA (R01197, EC 1.2.7.11, 1.2.7.3). Catalysed by 2-oxoglutarate/2-oxoacid ferredoxin oxidoreductase subunit alpha: vorB, korA; 2-oxoglutarate/2-oxoacid ferredoxin oxidoreductase subunit beta: CLOST_0492, CLOST_1158, korB; 2-oxoglutarate ferredoxin oxidoreductase subunit delta: CLOST_0490, CLOST_1156, CLOST_1474; 2-oxoglutarate ferredoxin oxidoreductase subunit gamma: CLOST_0493, CLOST_1159, korC (CLOST_1471).
  Glycine => L-Serine. 5,10-Methylenetetrahydrofolate + Glycine + H2O <=> Tetrahydrofolate + L-Serine (R00945, EC 2.1.2.1). Catalysed by glycine hydroxymethyltransferase: glyA (CLOST_0418), glyA (CLOST_1296).
  (S)-Malate <=> Pyruvate. (S)-Malate + NAD+ <=> Pyruvate + CO2 + NADH + H+ (R00214, EC 1.1.1.38). Catalysed by malate dehydrogenase (oxaloacetate-decarboxylating): CLOST_2399.
  CO2 <=> Formylmethanofuran. Formylmethanofuran + 2 Oxidized ferredoxin + H2O <=> Methanofuran + 2 Reduced ferredoxin + CO2 + 2 H+ (R03015, EC 1.2.7.12). Catalysed by formylmethanofuran dehydrogenase subunit E: CLOST_2272.
  Acetyl-CoA => 5-Methyl-5,6,7,8-tetrahydromethanopterin. Acetyl-CoA + 5,6,7,8-Tetrahydromethanopterin <=> CoA + 5-Methyl-5,6,7,8-tetrahydromethanopterin + CO (R09096). Catalysed by acetyl-CoA decarbonylase/synthase, CODH/ACS complex subunit delta: Corrinoid/iron-sulfur protein; acetyl-CoA decarbonylase/synthase, CODH/ACS complex subunit gamma: Corrinoid-iron-sulfur protein.
  Propanoyl-CoA => Propenoyl-CoA. Electron-transferring flavoprotein + Propanoyl-CoA <=> Reduced electron-transferring flavoprotein + Propenoyl-CoA (R04432, EC 1.3.8.1). Catalysed by butyryl-CoA dehydrogenase: CLOST_1135.
  Dimethylamine => 2-(Methylthio)ethanesulfonate. Dimethylamine + Coenzyme M <=> 2-(Methylthio)ethanesulfonate + Methylamine (R09999, EC 2.1.1.247, 2.1.1.249). Catalysed by dimethylamine corrinoid protein: mtbC (CLOST_0079).
  Oxaloacetate => Phosphoenolpyruvate. ATP + Oxaloacetate <=> ADP + Phosphoenolpyruvate + CO2 (R00341, EC 4.1.1.49). Catalysed by phosphoenolpyruvate carboxykinase (ATP): CLOST_0876.
  3-Phospho-D-glycerate => 3-Phosphonooxypyruvate. 3-Phospho-D-glycerate + NAD+ <=> 3-Phosphonooxypyruvate + NADH + H+ (R01513, EC 1.1.1.95). Catalysed by D-3-phosphoglycerate dehydrogenase / 2-oxoglutarate reductase: CLOST_1813.
  CO => Acetyl-CoA. Acetyl-CoA + Tetrahydrosarcinapterin <=> CoA + 5-Methyl-H4SPT + CO (R10219). Catalysed by acetyl-CoA decarbonylase/synthase, CODH/ACS complex subunit delta: Corrinoid/iron-sulfur protein; acetyl-CoA decarbonylase/synthase, CODH/ACS complex subunit gamma: Corrinoid-iron-sulfur protein.
  D-Ribose 5-phosphate <=> 5-Phospho-alpha-D-ribose 1-diphosphate. ATP + D-Ribose 5-phosphate <=> AMP + 5-Phospho-alpha-D-ribose 1-diphosphate (R01049, EC 2.7.6.1). Catalysed by ribose-phosphate pyrophosphokinase: prsA (CLOST_0473), CLOST_2483.
  D-Glyceraldehyde => D-Glycerate. D-Glyceraldehyde + H2O + Oxidized ferredoxin <=> D-Glycerate + H+ + Reduced ferredoxin (R08571, EC 1.2.7.5). Catalysed by aldehyde:ferredoxin oxidoreductase: CLOST_0827.
  Butanoyl-CoA => Crotonoyl-CoA. Butanoyl-CoA + FAD <=> FADH2 + Crotonoyl-CoA (R01175, EC 1.3.8.1). Catalysed by butyryl-CoA dehydrogenase: CLOST_1135.
  (S)-3-Hydroxybutanoyl-CoA <=> Acetoacetyl-CoA. (S)-3-Hydroxybutanoyl-CoA + NADP+ <=> Acetoacetyl-CoA + NADPH + H+ (R01976, EC 1.1.1.157). Catalysed by 3-hydroxybutyryl-CoA dehydrogenase: CLOST_0196, CLOST_1133.
  2-Oxoglutarate => Succinyl-CoA. 2-Oxoglutarate + CoA + NAD+ <=> Succinyl-CoA + CO2 + NADH + H+ (R08549, EC 1.2.1.105). Catalysed by dihydrolipoyl dehydrogenase: CLOST_0380, acoL.
  alpha-D-Glucose 6-phosphate <=> beta-D-Fructose 6-phosphate (R02740, EC 5.3.1.9). Catalysed by glucose-6-phosphate isomerase: pgi.
  L-Serine => Ammonia + Pyruvate. L-Serine <=> Pyruvate + Ammonia (R00220, EC 4.3.1.17, 4.3.1.19). Catalysed by L-serine dehydratase: sdaAA (CLOST_1364), sdhB (CLOST_1365); threonine dehydratase: CLOST_0395.
  Ammonia => Carbamoyl phosphate. ATP + Ammonia + HCO3- <=> ADP + Carbamoyl phosphate + H2O (R00150, EC 2.7.2.2). Catalysed by carbamate kinase: arcC (CLOST_0928).
  Formylmethanofuran => Formate. Formylmethanofuran + H2O <=> Formate + Methanofuran (R08060, EC 1.2.7.12). Catalysed by formylmethanofuran dehydrogenase subunit E: CLOST_2272.
  Formate => CO2. Formate + NAD+ <=> H+ + CO2 + NADH (R00519, EC 1.17.1.9). Catalysed by formate dehydrogenase major subunit: CLOST_2294.

Modules complete in this genome:
  Cysteine biosynthesis, serine => cysteine (M00021)
  Glycolysis, core module involving three-carbon compounds (M00002)
  PRPP biosynthesis, ribose-5P => PRPP (M00005)
  Glycolysis (Embden-Meyerhof pathway), glucose => pyruvate (M00001)
  Pentose phosphate pathway, non-oxidative phase, fructose-6P => ribose-5P (M00007)
  Glycine cleavage system (M00621)
  Phosphate acetyltransferase-acetate kinase pathway, acetyl-CoA => acetate (M00579)
  Pyruvate oxidation, pyruvate => acetyl-CoA (M00307)
